# De Novo Triacylglycerol Biosynthesis TG(16:0/22:0/18:4(6Z,9Z,12Z,15Z)) (SMP0017734, PW018609)

Organism: Homo sapiens
Category: Metabolite Pathway / Metabolic

## Reactions and transport
1. NADH + Dihydroxyacetone phosphate + Hydrogen Ion => NAD + Glycerol 3-phosphate; catalyst: Glycerol-3-phosphate dehydrogenase [NAD(+)], cytoplasmic (GPD1)
2. Palmityl-CoA + Glycerol 3-phosphate => Coenzyme A + LPA(16:0/0:0); catalyst: Glycerol-3-phosphate acyltransferase 1, mitochondrial (GPAM)
3. Docosanoyl-CoA + LPA(16:0/0:0) => Coenzyme A + PA(16:0/22:0); catalyst: 1-acyl-sn-glycerol-3-phosphate acyltransferase alpha (AGPAT1)
4. Water + PA(16:0/22:0) => DG(16:0/22:0/0:0) + Phosphate; catalyst: Phosphatidate phosphatase LPIN1 (LPIN1)
5. DG(16:0/22:0/0:0) + Stearidonoyl-CoA => Coenzyme A + TG(16:0/22:0/18:4(6Z,9Z,12Z,15Z)); catalyst: Diacylglycerol O-acyltransferase 1 (DGAT1)

## Linked pathways
Glycolysis via Dihydroxyacetone phosphate

## Proteins
Glycerol-3-phosphate acyltransferase 1, mitochondrial (GPAM, Q9HCL2); Glycerol-3-phosphate dehydrogenase [NAD(+)], cytoplasmic (GPD1, P21695); 1-acyl-sn-glycerol-3-phosphate acyltransferase alpha (AGPAT1, Q99943); Diacylglycerol O-acyltransferase 1 (DGAT1, O75907); Phosphatidate phosphatase LPIN1 (LPIN1, Q14693)

## Metabolites
Coenzyme A; DG(16:0/22:0/0:0); Dihydroxyacetone phosphate; Docosanoyl-CoA; Glycerol 3-phosphate; Hydrogen Ion; LPA(16:0/0:0); NAD; NADH; PA(16:0/22:0); Palmityl-CoA; Phosphate; Stearidonoyl-CoA; TG(16:0/22:0/18:4(6Z,9Z,12Z,15Z)); Water

## Summary
A triglyceride (TG, triacylglycerol, TAG, or triacylglyceride) is an ester derived from glycerol and three fatty acids. Triglycerides are the main constituents of body fat in humans and other animals, as well as vegetable fat. They are also present in the blood to enable the bidirectional transference of adipose fat and blood glucose from the liver, and are a major component of human skin oils. (Wikipedia) De novo biosynthesis of triglycerides is also known as the phosphatidic acid pathway, and it is mainly associated with the liver and adipose tissue. All membrane-localized enzymes are coloured dark green in the image. First, dihydroxyacetone phosphate (or glycerone phosphate) from glycolysis is used by the cytosolic enzyme glycerol-3-phosphate dehydrogenase [NAD(+)] to synthesize sn-glycerol 3-phosphate. Second, the mitochondrial outer membrane enzyme glycerol-3-phosphate acyltransferase esterifies an acyl-group to the sn-1 position of sn-glycerol 3-phosphate to form 1-acyl-sn-glycerol 3-phosphate (lysophosphatidic acid or LPA). The next three steps are localized to the endoplasmic reticulum membrane. The enzyme 1-acyl-sn-glycerol-3-phosphate acyltransferase converts LPA into phosphatidic acid (1,2-diacyl-sn-glycerol 3-phosphate) by esterifying an acyl-group to the sn-2 position of the glycerol backbone. Next, magnesium-dependent phosphatidate phosphatase catalyzes the conversion of phosphatidic acid into diacylglycerol. Last, the enzyme diacylglycerol O-acyltransferase synthesizes triacylglycerol from diacylglycerol and a fatty acyl-CoA.

## References
PMID 18238778, PMID 21873652, PMID 16214399, PMID 8944226, PMID 24549054, PMID 7772607, PMID 14702039, PMID 17974005